iCN718 strain model 470.2911: Phenylalanine metabolism
Organism: Acinetobacter baumannii strain 470.2911
11 reactions and 27 genes.

1. Phenylalanine transaminase, EC 2.6.1.1, 2.6.1.5, 2.6.1.57
   2-Oxoglutarate + L-Phenylalanine <-> L-Glutamate + Phenylpyruvate  (cytosol)
   Genes: ABAYE0951 or ABAYE3130 or ABAYE3795

2. Phenylpyruvate:oxygen oxidoreductase (hydroxylating,decarboxylating), EC 1.13.11.27
   O2 + Phenylpyruvate -> 2-Hydroxyphenylacetate + CO2  (cytosol)
   Genes: ABAYE0064

3. FLAVO3
   2-Hydroxyphenylacetate <-> 3-4-Dihydroxyphenylacetate  (cytosol)
   Genes: ABAYE0129 or ABAYE0435 or ABAYE2606 or ABAYE2614

4. N-Benzoylglycine amidohydrolase, EC 3.5.1.32
   N-Benzoylglycine + H2O <-> Benzoate + Glycine  (cytosol)
   Genes: ABAYE3086

5. GCN5
   Coenzyme A + Phenylacetylglycine <-> Glycine + Phenylacetyl-CoA  (cytosol)
   Genes: ABAYE0497 or ABAYE0625 or ABAYE1513 or ABAYE1675 or ABAYE1715 or ABAYE2153 or ABAYE2367 or ABAYE2457 or ABAYE2483 or ABAYE3572 or ABAYE3588 or ABAYE3697

6. Phenylacetate-CoA ligase, EC 6.2.1.30
   ATP C10H12N5O13P3 + Coenzyme A + Phenylacetic acid <-> AMP C10H12N5O7P + Phenylacetyl-CoA + Diphosphate  (cytosol)
   Genes: ABAYE2366

7. AOP
   L-Phenylalanine <-> 2 Phenylacetamide C8H9NO  (cytosol)
   Genes: ABAYE0619

8. Amidase, EC 3.5.1.11, 3.5.1.4
   H2O + 2 Phenylacetamide C8H9NO <-> Ammonium + Phenylacetic acid  (cytosol)
   Genes: ABAYE1700 or ABAYE2422

9. Aldehyde dehydrogenase (phenylacetaldehyde, NAD), EC 1.2.1.39, 1.2.1.5
   H2O + Nicotinamide adenine dinucleotide + Phenylacetaldehyde <-> 2 H+ + Nicotinamide adenine dinucleotide - reduced + Phenylacetic acid  (cytosol)
   Genes: ABAYE1712

10. CAOPTT
   O2 + Phenethylamine <-> Hydrogen peroxide + Ammonium + Phenylacetaldehyde  (cytosol)
   Genes: tynA [ABAYE1710]

11. D Amino acid dehydrogenase  phe D
   Flavin adenine dinucleotide oxidized + H2O + D-phenylalanine -> Flavin adenine dinucleotide reduced + Ammonium + Phenylpyruvate  (cytosol)

Genes: ABAYE0951, ABAYE3130, ABAYE3795, ABAYE0064, ABAYE1712, ABAYE3086, ABAYE1700, ABAYE2422, ABAYE2366, ABAYE0619, ABAYE0129, ABAYE0435, ABAYE2606, ABAYE2614, tynA, ABAYE0497, ABAYE0625, ABAYE1513, ABAYE1675, ABAYE1715, ABAYE2153, ABAYE2367, ABAYE2457, ABAYE2483, ABAYE3572, ABAYE3588, ABAYE3697